Pathway: 2-Oxocarboxylic acid metabolism - Chitinophaga pollutisoli
KEGG pathway cpol01210
Organism: Chitinophaga pollutisoli (Prokaryotes > Bacteria > Bacteroidota > Chitinophaga)
Projected from a reference pathway through KEGG orthologs, so not all of it need apply to this organism.
Only part of this genome's gene assignments is listed here.
Class: Pathway map

2-Oxocarboxylic acids, also called 2-oxo acids and alpha-keto acids, are the most elementary set of metabolites that includes pyruvate (2-oxopropanoate), 2-oxobutanoate, oxaloacetate (2-oxosuccinate) and 2-oxoglutarate. This diagram illustrates the architecture of chain extension and modification reaction modules for 2-oxocarboxylic acids. The chain extension module RM001 is a tricarboxylic pathway where acetyl-CoA derived carbon is used to extend the chain length by one. The chain modification modules RM002 (including RM032) and RM033, together with a reductive amination step (RC00006 or RC00036), generate basic and branched-chain amino acids, respectively. The modification module RM030 is used in the biosynthesis of glucosinolates, a class of plant secondary metabolites, for conversion to oxime followed by addition of thio-glucose moiety. Furthermore, the chain extension from 2-oxoadipate to 2-oxosuberate is followed by coenzyme B biosynthesis in methonogenic archaea.

Valine/isoleucine biosynthesis, pyruvate => valine / 2-oxobutanoate => isoleucine (module M00019, complete in this genome):
Step 1: Pyruvate => (S)-2-Acetolactate. (S)-2-Acetolactate + CO2 <=> 2 Pyruvate (R00226, EC 2.2.1.6). Catalysed by acetolactate synthase I/II/III large subunit: ilvB (WJU16_19715); acetolactate synthase I/III small subunit: ilvN (WJU16_19720).
Step 2: (S)-2-Acetolactate <=> 3-Hydroxy-3-methyl-2-oxobutanoic acid (R05071, EC 1.1.1.86). Catalysed by ketol-acid reductoisomerase: ilvC (WJU16_19725).
Step 3: 3-Hydroxy-3-methyl-2-oxobutanoic acid => (R)-2,3-Dihydroxy-3-methylbutanoate. (R)-2,3-Dihydroxy-3-methylbutanoate + NADP+ <=> 3-Hydroxy-3-methyl-2-oxobutanoic acid + NADPH + H+ (R04440, EC 1.1.1.86). Catalysed by ketol-acid reductoisomerase: ilvC.
Alternative to steps 2-3: (S)-2-Acetolactate => (R)-2,3-Dihydroxy-3-methylbutanoate. (R)-2,3-Dihydroxy-3-methylbutanoate + NADP+ <=> (S)-2-Acetolactate + NADPH + H+ (R04439, EC 1.1.1.86). Catalysed by ketol-acid reductoisomerase: ilvC.
Step 4: (R)-2,3-Dihydroxy-3-methylbutanoate => 3-Methyl-2-oxobutanoic acid. (R)-2,3-Dihydroxy-3-methylbutanoate <=> 3-Methyl-2-oxobutanoic acid + H2O (R04441, EC 4.2.1.9). Catalysed by dihydroxy-acid dehydratase: ilvD (WJU16_01775), ilvD (WJU16_19710).
Step 5: 3-Methyl-2-oxobutanoic acid <=> L-Valine. L-Valine + 2-Oxoglutarate <=> 3-Methyl-2-oxobutanoic acid + L-Glutamate (R01214, EC 2.6.1.42). Catalysed by branched-chain amino acid aminotransferase: WJU16_08355.
Step 6: New starting compound: 2-Oxobutanoate => (S)-2-Aceto-2-hydroxybutanoate. Pyruvate + 2-Oxobutanoate <=> (S)-2-Aceto-2-hydroxybutanoate + CO2 (R08648, EC 2.2.1.6). Catalysed by acetolactate synthase I/II/III large subunit: ilvB; acetolactate synthase I/III small subunit: ilvN.
Step 7: (S)-2-Aceto-2-hydroxybutanoate <=> (R)-3-Hydroxy-3-methyl-2-oxopentanoate (R05069, EC 1.1.1.86). Catalysed by ketol-acid reductoisomerase: ilvC.
Step 8: (R)-3-Hydroxy-3-methyl-2-oxopentanoate => (R)-2,3-Dihydroxy-3-methylpentanoate. (R)-2,3-Dihydroxy-3-methylpentanoate + NADP+ <=> (R)-3-Hydroxy-3-methyl-2-oxopentanoate + NADPH + H+ (R05068, EC 1.1.1.86). Catalysed by ketol-acid reductoisomerase: ilvC.
Step 9: (R)-2,3-Dihydroxy-3-methylpentanoate => (S)-3-Methyl-2-oxopentanoic acid. (R)-2,3-Dihydroxy-3-methylpentanoate <=> (S)-3-Methyl-2-oxopentanoic acid + H2O (R05070, EC 4.2.1.9). Catalysed by dihydroxy-acid dehydratase: ilvD.
Step 10: (S)-3-Methyl-2-oxopentanoic acid <=> L-Isoleucine. L-Isoleucine + 2-Oxoglutarate <=> (S)-3-Methyl-2-oxopentanoic acid + L-Glutamate (R02199, EC 2.6.1.42). Catalysed by branched-chain amino acid aminotransferase: WJU16_08355.

Isoleucine biosynthesis, pyruvate => 2-oxobutanoate (module M00535, complete in this genome):
Step 1: Pyruvate => (R)-2-Methylmalate. Reaction R07399.
Step 2: (R)-2-Methylmalate => 2-Methylmaleate. (R)-2-Methylmalate <=> 2-Methylmaleate + H2O (R03896, EC 4.2.1.35). Catalysed by 3-isopropylmalate/(R)-2-methylmalate dehydratase small subunit: leuD (WJU16_07065), leuD (WJU16_24595).
Step 3: 2-Methylmaleate => D-erythro-3-Methylmalate. 2-Methylmaleate + H2O <=> D-erythro-3-Methylmalate (R03898, EC 4.2.1.35). Catalysed by 3-isopropylmalate/(R)-2-methylmalate dehydratase small subunit: leuD.
Step 4: D-erythro-3-Methylmalate => 2-Oxobutanoate. 2-Oxobutanoate + CO2 + NADH + H+ <=> D-erythro-3-Methylmalate + NAD+ (R00994, EC 1.1.1.85). Catalysed by 3-isopropylmalate dehydrogenase: leuB (WJU16_07060), leuB (WJU16_24585).

Leucine biosynthesis, 2-oxoisovalerate => 2-oxoisocaproate (module M00432, complete in this genome):
Step 1: 3-Methyl-2-oxobutanoic acid + Acetyl-CoA => alpha-Isopropylmalate. Reaction R01213.
Step 2: alpha-Isopropylmalate => (2R,3S)-3-Isopropylmalate. alpha-Isopropylmalate <=> 2-Isopropylmaleate + H2O (R03968, EC 4.2.1.33). Catalysed by 3-isopropylmalate/(R)-2-methylmalate dehydratase small subunit: leuD. Then: (2R,3S)-3-Isopropylmalate <=> 2-Isopropylmaleate + H2O (R04001, EC 4.2.1.33). Catalysed by 3-isopropylmalate/(R)-2-methylmalate dehydratase small subunit: leuD.
Step 3: (2R,3S)-3-Isopropylmalate => 4-Methyl-2-oxopentanoate. (2R,3S)-3-Isopropylmalate + NAD+ <=> (2S)-2-Isopropyl-3-oxosuccinate + NADH + H+ (R04426, EC 1.1.1.85). Catalysed by 3-isopropylmalate dehydrogenase: leuB. Then: 4-Methyl-2-oxopentanoate + CO2 <=> (2S)-2-Isopropyl-3-oxosuccinate (R01652). Non-enzymatic.

Further reactions:
N-Acetyl-L-glutamate => N-Acetyl-L-glutamate 5-phosphate. ATP + N-Acetyl-L-glutamate <=> ADP + N-Acetyl-L-glutamate 5-phosphate (R02649, EC 2.7.2.8). Catalysed by acetylglutamate kinase: argB (WJU16_07430).
N-Acetyl-L-glutamate 5-phosphate => N-Acetyl-L-glutamate 5-semialdehyde. N-Acetyl-L-glutamate 5-semialdehyde + Orthophosphate + NADP+ <=> N-Acetyl-L-glutamate 5-phosphate + NADPH + H+ (R03443, EC 1.2.1.38). Catalysed by N-acetyl-gamma-glutamyl-phosphate reductase: argC (WJU16_07445).
Oxaloacetate + Acetyl-CoA => Citrate. Citrate + CoA <=> Acetyl-CoA + H2O + Oxaloacetate (R00351, EC 2.3.3.1). Catalysed by citrate synthase: WJU16_17660.
4-Phospho-L-aspartate => L-Aspartate 4-semialdehyde. L-Aspartate 4-semialdehyde + Orthophosphate + NADP+ <=> 4-Phospho-L-aspartate + NADPH + H+ (R02291, EC 1.2.1.11). Catalysed by aspartate-semialdehyde dehydrogenase: WJU16_12060.
Links 2-Oxoglutarate + L-Phenylalanine and L-Glutamate + Phenylpyruvate. L-Phenylalanine + 2-Oxoglutarate <=> Phenylpyruvate + L-Glutamate (R00694, EC 2.6.1.1). Catalysed by aspartate aminotransferase: WJU16_13180, WJU16_21300.
Links 2-Oxoglutarate + L-Tyrosine and L-Glutamate + 3-(4-Hydroxyphenyl)pyruvate. L-Tyrosine + 2-Oxoglutarate <=> 3-(4-Hydroxyphenyl)pyruvate + L-Glutamate (R00734, EC 2.6.1.1). Catalysed by aspartate aminotransferase: WJU16_13180, WJU16_21300.
2-Oxoglutarate => Succinyl-CoA. 2-Oxoglutarate + CoA + NAD+ <=> Succinyl-CoA + CO2 + NADH + H+ (R08549, EC 1.2.1.105). Catalysed by dihydrolipoyl dehydrogenase: lpdA (WJU16_12955), lpdA (WJU16_21165).
2-Oxoadipate => Glutaryl-CoA. 2-Oxoadipate + CoA + NAD+ <=> Glutaryl-CoA + CO2 + NADH + H+ (R01933, EC 1.2.1.-). Catalysed by dihydrolipoyl dehydrogenase: lpdA.
Pyruvate => Acetyl-CoA. Pyruvate + CoA + NAD+ <=> Acetyl-CoA + CO2 + NADH + H+ (R00209, EC 1.2.1.104). Catalysed by pyruvate dehydrogenase E1 component subunit alpha: pdhA (WJU16_24805); dihydrolipoyl dehydrogenase: lpdA.
3-Methyl-2-oxobutanoic acid => 2-Methylpropanoyl-CoA. 3-Methyl-2-oxobutanoic acid + CoA + NAD+ <=> 2-Methylpropanoyl-CoA + CO2 + NADH + H+ (R01210, EC 1.2.1.25). Catalysed by dihydrolipoyl dehydrogenase: lpdA; 2-oxoisovalerate dehydrogenase E1 component: WJU16_17995.
2-Oxobutanoate <=> (S)-2-Aminobutanoate. (S)-2-Aminobutanoate + 2-Oxoglutarate <=> 2-Oxobutanoate + L-Glutamate (R10991, EC 2.6.1.42). Catalysed by branched-chain amino acid aminotransferase: WJU16_08355.
(S)-3-Methyl-2-oxopentanoic acid => (S)-2-Methylbutanoyl-CoA. (S)-3-Methyl-2-oxopentanoic acid + CoA + NAD+ <=> (S)-2-Methylbutanoyl-CoA + CO2 + NADH + H+ (R03171, EC 1.2.1.25). Catalysed by dihydrolipoyl dehydrogenase: lpdA; 2-oxoisovalerate dehydrogenase E1 component: WJU16_17995.
Oxaloacetate <=> L-Aspartate. L-Aspartate + 2-Oxoglutarate <=> Oxaloacetate + L-Glutamate (R00355, EC 2.6.1.1). Catalysed by aspartate aminotransferase: WJU16_13180, WJU16_21300.
alpha-Isopropylmalate => (2R,3S)-3-Isopropylmalate. (2R,3S)-3-Isopropylmalate <=> alpha-Isopropylmalate (R10170, EC 4.2.1.33). Catalysed by 3-isopropylmalate/(R)-2-methylmalate dehydratase small subunit: leuD.
(2R,3S)-3-Isopropylmalate => 4-Methyl-2-oxopentanoate. (2R,3S)-3-Isopropylmalate + NAD+ <=> 4-Methyl-2-oxopentanoate + CO2 + NADH + H+ (R10052, EC 1.1.1.85). Catalysed by 3-isopropylmalate dehydrogenase: leuB.
4-Methyl-2-oxopentanoate <=> L-Leucine. L-Leucine + 2-Oxoglutarate <=> 4-Methyl-2-oxopentanoate + L-Glutamate (R01090, EC 2.6.1.42). Catalysed by branched-chain amino acid aminotransferase: WJU16_08355.
4-Methyl-2-oxopentanoate => 3-Methylbutanoyl-CoA. 4-Methyl-2-oxopentanoate + CoA + NAD+ <=> 3-Methylbutanoyl-CoA + CO2 + NADH + H+ (R01651, EC 1.2.1.25). Catalysed by dihydrolipoyl dehydrogenase: lpdA; 2-oxoisovalerate dehydrogenase E1 component: WJU16_17995.
Links 2-Oxo-5-methylthiopentanoic acid and Homomethionine. 2-Oxo-5-methylthiopentanoic acid + L-Amino acid <=> Homomethionine + 2-Oxo acid (R08622, EC 2.6.1.-). Catalysed by branched-chain amino acid aminotransferase: WJU16_08355.
Links 2-Oxo-6-methylthiohexanoic acid and Dihomomethionine. 2-Oxo-6-methylthiohexanoic acid + L-Amino acid <=> Dihomomethionine + 2-Oxo acid (R08626, EC 2.6.1.-). Catalysed by branched-chain amino acid aminotransferase: WJU16_08355.

Modules complete in this genome:
Valine/isoleucine biosynthesis, pyruvate => valine / 2-oxobutanoate => isoleucine (M00019)
Citrate cycle, first carbon oxidation, oxaloacetate => 2-oxoglutarate (M00010)
Citrate cycle, second carbon oxidation, 2-oxoglutarate => oxaloacetate (M00011)
Isoleucine biosynthesis, pyruvate => 2-oxobutanoate (M00535)
Leucine biosynthesis, 2-oxoisovalerate => 2-oxoisocaproate (M00432)
